One subsystem of AGORA2 Streptococcus agalactiae ZQ0910, a genome-scale metabolic model of Streptococcus agalactiae ZQ0910, version 2.01: 5 reactions and 4 genes.

1. Lysine biosynthesis AAA pathway 2/AcetylCoA to Lysine
   N2-Acetyl-L-aminoadipyl-delta-phosphate + Nicotinamide adenine dinucleotide phosphate - reduced => N2-Acetyl-L-aminoadipate semialdehyde + Nicotinamide adenine dinucleotide phosphate + hydrogenphosphate  (cytosol)
   Genes: WP_000542450.1 or WY5_RS115440

2. N2-(D-1-carboxylethyl)-L-lysine:NADP+ oxidoreductase (L-lysine-forming)
   Water + Lysopine + Nicotinamide adenine dinucleotide phosphate <=> proton + L-lysine + Nicotinamide adenine dinucleotide phosphate - reduced + Pyruvate  (cytosol)
   Genes: WP_001873653.1 or WY5_RS111715

3. dihydrodipicolinate synthase, EC 4.3.3.7
   L-Aspartate 4-semialdehyde + Pyruvate => 2,3-Dihydrodipicolinate + 2 Water + proton  (cytosol)

4. dihydrodipicolinate reductase (NADPH), EC 1.3.1.26
   2,3-Dihydrodipicolinate + proton + Nicotinamide adenine dinucleotide phosphate - reduced => Nicotinamide adenine dinucleotide phosphate + 2,3,4,5-Tetrahydrodipicolinate  (cytosol)

5. 2,3,4,5-Tetrahydrodipicolinate conversion to L-2-Amino-6-oxopimelate (spontaneous)
   Water + proton + 2,3,4,5-Tetrahydrodipicolinate => L-2-Amino-6-oxopimelate  (cytosol)

Genes: WP_000542450.1, WY5_RS115440, WP_001873653.1, WY5_RS111715

Subsystem: Lysine metabolism